One subsystem of iCN718 strain model 470.3106, a genome-scale metabolic model of Acinetobacter baumannii strain 470.3106: 11 reactions and 14 genes.

- 2-Oxoglutarate + N-Succinyl-LL-2,6-diaminoheptanedioate <-> L-Glutamate + N-Succinyl-2-L-amino-6-oxoheptanedioate in the cytosol. Succinyldiaminopimelate transaminase (EC 2.6.1.17), encoded by ABAYE2181.
- H2O + N-Succinyl-LL-2,6-diaminoheptanedioate -> LL-2,6-Diaminoheptanedioate + Succinate in the cytosol. Succinyl-diaminopimelate desuccinylase (EC 3.5.1.18), encoded by ABAYE0676.
- LL-2,6-Diaminoheptanedioate <-> Meso-2,6-Diaminoheptanedioate in the cytosol. Diaminopimelate epimerase (EC 5.1.1.7), encoded by ABAYE0861.
- Meso-2,6-Diaminoheptanedioate + H+ -> CO2 + L-Lysine in the cytosol. Diaminopimelate decarboxylase (EC 4.1.1.20), encoded by ABAYE0860.
- ATP C10H12N5O13P3 + L-Lysine + TRNA(Lys) -> AMP C10H12N5O7P + L-Lysine-tRNA (Lys) + Diphosphate in the cytosol. Lysyl-tRNA synthetase (EC 6.1.1.6), encoded by ABAYE0854 or ABAYE2794.
- L-Aspartate 4-semialdehyde + Pyruvate -> 2,3-Dihydrodipicolinate + 2 H2O + H+ in the cytosol. Dihydrodipicolinate synthase, encoded by ABAYE0058 or ABAYE2388 or ABAYE2878 or ABAYE3671.
- 2,3-Dihydrodipicolinate + H+ + NADH -> NAD+ + 2,3,4,5-Tetrahydrodipicolinate in the cytosol. Dihydrodipicolinate reductase (NADH) reversible (EC 1.3.1.26), encoded by ABAYE0036.
- H2O + Succinyl-CoA + 2,3,4,5-Tetrahydrodipicolinate -> CoA + N-Succinyl-2-L-amino-6-oxoheptanedioate in the cytosol. Tetrahydrodipicolinate succinylase (EC 2.3.1.117), encoded by ABAYE0923.
- 2,3-Dihydrodipicolinate + H+ + NADPH -> NADP+ + 2,3,4,5-Tetrahydrodipicolinate in the cytosol. Dihydrodipicolinate reductase (NADPH) (EC 1.3.1.26), encoded by ABAYE0036.
- L-Aspartate 4-semialdehyde + H+ + NADH <-> L-Homoserine + NAD+ in the cytosol. Homoserine dehydrogenase  NADH   irreversible (EC 1.1.1.3), encoded by ABAYE1937 or ABAYE3530.
- L-Homoserine + NADP+ <-> L-Aspartate 4-semialdehyde + H+ + NADPH in the cytosol. Homoserine dehydrogenase (NADPH) (EC 1.1.1.3), encoded by ABAYE1937 or ABAYE3530.

Genes: ABAYE0058, ABAYE2388, ABAYE2878, ABAYE3671, ABAYE0036, ABAYE0923, ABAYE2181, ABAYE0676, ABAYE0861, ABAYE0860, ABAYE0854, ABAYE2794, ABAYE1937, ABAYE3530

Subsystem: Lysine biosynthesis